# Cardiolipin Biosynthesis CL(16:0/20:4(5Z,8Z,11Z,14Z)/22:5(4Z,7Z,10Z,13Z,16Z)/20:4(5Z,8Z,11Z,14Z)) (SMP0077533, PW078549)

Organism: Bos taurus
Category: Metabolic

## Summary
Cardiolipin (CL) is an important component of the inner mitochondrial membrane where it constitutes about 20% of the total lipid composition. It is essential for the optimal function of numerous enzymes that are involved in mitochondrial energy metabolism. (Wikipedia) Cardiolipin biosynthesis occurs mainly in the mitochondria, but there also exists an alternative synthesis route for CDP-diacylglycerol that takes place in the endoplasmic reticulum. This second route may supplement this pathway. All membrane-localized enzymes are coloured dark green in the image. First, dihydroxyacetone phosphate (or glycerone phosphate) from glycolysis is used by the cytosolic enzyme glycerol-3-phosphate dehydrogenase [NAD(+)] to synthesize sn-glycerol 3-phosphate. Second, the mitochondrial outer membrane enzyme glycerol-3-phosphate acyltransferase esterifies an acyl-group to the sn-1 position of sn-glycerol 3-phosphate to form 1-acyl-sn-glycerol 3-phosphate (lysophosphatidic acid or LPA). Third, the enzyme 1-acyl-sn-glycerol-3-phosphate acyltransferase converts LPA into phosphatidic acid (PA or 1,2-diacyl-sn-glycerol 3-phosphate) by esterifying an acyl-group to the sn-2 position of the glycerol backbone. PA is then transferred to the inner mitochondrial membrane to continue cardiolipin synthesis. Fourth, magnesium-dependent phosphatidate cytidylyltransferase catalyzes the conversion of PA into CDP-diacylglycerol. Fifth, CDP-diacylglycerol--glycerol-3-phosphate 3-phosphatidyltransferase synthesizes phosphatidylglycerophosphate (PGP). Sixth, phosphatidylglycerophosphatase and protein-tyrosine phosphatase dephosphorylates PGP to form phosphatidylglycerol (PG). Last, cardiolipin synthase catalyzes the synthesis of cardiolipin by transferring a phosphatidyl group from a second CDP-diacylglycerol to PG. It requires a divalent metal cation cofactor.

## Proteins
Glycerol-3-phosphate dehydrogenase [NAD(+)], cytoplasmic (GPD1, Q5EA88); Phosphatidate cytidylyltransferase 2 (CDS2, A0JNC1); Dihydroxyacetone phosphate acyltransferase (GNPAT, A4IF87); CDP-diacylglycerol--glycerol-3-phosphate 3-phosphatidyltransferase, mitochondrial (PGS1, Q2KJ28); CRLS1 protein (CRLS1, A5PJS7); Protein tyrosine phosphatase, mitochondrial 1 (PTPMT1, Q2NKZ7); 1-acyl-sn-glycerol-3-phosphate acyltransferase delta (AGPAT4, Q5E9R2)

## Metabolites
Arachidonyl-CoA; CDP-DG(16:0/20:4(5Z,8Z,11Z,14Z)); CDP-DG(22:5(4Z,7Z,10Z,13Z,16Z)/20:4(5Z,8Z,11Z,14Z)); CL(16:0/20:4(5Z,8Z,11Z,14Z)/22:5(4Z,7Z,10Z,13Z,16Z)/20:4(5Z,8Z,11Z,14Z)); Coenzyme A; Cytidine monophosphate; Cytidine triphosphate; Dihydroxyacetone phosphate; Glycerol 3-phosphate; Hydrogen Ion; LPA(16:0/0:0); NAD; NADH; PA(16:0/20:4(5Z,8Z,11Z,14Z)); PG(16:0/20:4(5Z,8Z,11Z,14Z)); PGP(16:0/20:4(5Z,8Z,11Z,14Z)); Palmityl-CoA; Phosphate; Pyrophosphate; Water

## Reactions
1. NADH + Dihydroxyacetone phosphate + Hydrogen Ion => NAD + Glycerol 3-phosphate; catalyst: Glycerol-3-phosphate dehydrogenase [NAD(+)], cytoplasmic (GPD1)
2. Palmityl-CoA + Glycerol 3-phosphate => Coenzyme A + LPA(16:0/0:0); catalyst: Dihydroxyacetone phosphate acyltransferase (GNPAT)
3. Arachidonyl-CoA + LPA(16:0/0:0) => Coenzyme A + PA(16:0/20:4(5Z,8Z,11Z,14Z)); catalyst: 1-acyl-sn-glycerol-3-phosphate acyltransferase delta (AGPAT4)
4. Transport: PA(16:0/20:4(5Z,8Z,11Z,14Z)) [Mitochondrial Outer Membrane] => PA(16:0/20:4(5Z,8Z,11Z,14Z)) [Mitochondrial Inner Membrane]
5. Cytidine triphosphate + PA(16:0/20:4(5Z,8Z,11Z,14Z)) => CDP-DG(16:0/20:4(5Z,8Z,11Z,14Z)) + Pyrophosphate; catalyst: Phosphatidate cytidylyltransferase 2 (CDS2); EC 2.7.7.41
6. CDP-DG(16:0/20:4(5Z,8Z,11Z,14Z)) + Glycerol 3-phosphate => Cytidine monophosphate + PGP(16:0/20:4(5Z,8Z,11Z,14Z)); catalyst: CDP-diacylglycerol--glycerol-3-phosphate 3-phosphatidyltransferase, mitochondrial (PGS1); EC 2.7.8.5
7. Water + PGP(16:0/20:4(5Z,8Z,11Z,14Z)) => PG(16:0/20:4(5Z,8Z,11Z,14Z)) + Phosphate; catalyst: Protein tyrosine phosphatase, mitochondrial 1 (PTPMT1)
8. PG(16:0/20:4(5Z,8Z,11Z,14Z)) + CDP-DG(22:5(4Z,7Z,10Z,13Z,16Z)/20:4(5Z,8Z,11Z,14Z)) => Cytidine monophosphate + CL(16:0/20:4(5Z,8Z,11Z,14Z)/22:5(4Z,7Z,10Z,13Z,16Z)/20:4(5Z,8Z,11Z,14Z)); catalyst: CRLS1 protein (CRLS1)

## Linked pathways
Glycolysis via Dihydroxyacetone phosphate